Cardiolipin Biosynthesis CL(10:0/12:0/18:1(9Z)/30:0) (PW003895)

Organism: Saccharomyces cerevisiae S288C
Source: YMDB

Reactions of these enzymes among the pathway's metabolites:
1. PA(10:0/12:0) + Hydrogen Ion + Cytidine triphosphate => Pyrophosphate + CDP-DG(10:0/12:0); enzyme: Phosphatidate cytidylyltransferase (CDS1), Phosphatidate cytidylyltransferase, mitochondrial (TAM41)
2. CDP-DG(10:0/12:0) + Glycerol 3-phosphate => PGP(16:0/16:0) + Hydrogen Ion + Cytidine monophosphate; enzyme: CDP-diacylglycerol--glycerol-3-phosphate 3-phosphatidyltransferase (PGS1)
3. PGP(16:0/16:0) + water => phosphate + PG(16:0/16:0); enzyme: Phosphatidylglycerophosphatase GEP4, mitochondrial (GEP4)
4. PG(16:0/16:0) + CDP-DG(18:1(9Z)/30:0) => Cytidine monophosphate + Hydrogen Ion + CL(10:0/12:0/18:1(9Z)/30:0); enzyme: Cardiolipin synthase (CRD1)
5. CL(10:0/12:0/18:1(9Z)/30:0) => 1-MLCL(0:0/10:0/12:0/18:1(9Z)); enzyme: Cld1p (N1P9W4)
6. 2-MLCL(10:0/12:0/18:1(9Z)/0:0) => CL(10:0/12:0/18:1(9Z)/30:0); enzyme: Taz1p (N1NWI7)

Proteins:
Probable 1-acyl-sn-glycerol-3-phosphate acyltransferase (SLC1, YDL052C, P33333); Glycerol-3-phosphate O-acyltransferase 1 (GPT1, YBL011W, P32784); Glycerol-3-phosphate O-acyltransferase 2 (GPT2, YKR067W, P36148); Lysophospholipid acyltransferase (ALE1, YOR175C, Q08548); CDP-diacylglycerol--glycerol-3-phosphate 3-phosphatidyltransferase (PGS1, YCL004W, P25578); Phosphatidate cytidylyltransferase (CDS1, YBR029C, P38221); Cardiolipin synthase (CRD1, YDL142C, Q07560); Lipase 5 (TGL5, YOR081C, Q12043); Lipase 4 (TGL4, YKR089C, P36165); Phosphatidylglycerophosphatase GEP4, mitochondrial (GEP4, YHR100C, P38812); Taz1p (N1NWI7); Cld1p (N1P9W4); Mitochondrial distribution and morphology protein 35 (MDM35, YKL053C-A, O60200); Mitochondrial distribution and morphology protein 10 (MDM10, YAL010C, P18409); Maintenance of mitochondrial morphology protein 1 (MMM1, YLL006W, P41800); Mitochondrial distribution and morphology protein 34 (MDM34, YGL219C, P53083); Phosphatidate cytidylyltransferase, mitochondrial (TAM41, YGR046W, P53230); Protein UPS1, mitochondrial (UPS1, YLR193C, Q05776); Lysophosphatidic acid:oleoyl-CoA acyltransferase 1 (LOA1, YPR139C, Q06508); Mitochondrial distribution and morphology protein 12 (MDM12, YOL009C, Q92328)

Metabolites:
Coenzyme A; Glycerol 3-phosphate; Pyrophosphate; LPA(16:0/0:0); Cytidine triphosphate; Palmityl-CoA; Dihydroxyacetone phosphate; Cytidine monophosphate; NADPH; NADP; hexadec-2-enoyl-CoA; palmitoyl-CoA; hydron; water; phosphate; PA(16:0/16:1(9Z)); CL(10:0/12:0/18:1(9Z)/30:0); 1-MLCL(0:0/10:0/12:0/18:1(9Z)); 2-MLCL(10:0/12:0/18:1(9Z)/0:0); CDP-DG(10:0/12:0); CDP-DG(18:1(9Z)/30:0); PA(10:0/12:0); PGP(16:0/16:0); PG(16:0/16:0); Glycerone phosphate